Model Exported from COBRA Toolbox (emilpaulitz/PCM): terpenoid backbone biosynthesis
Organism: Arabidopsis thaliana
18 reactions and 31 genes.

1. isopentenyl-diphosphate Delta3-Delta2-isomerase (R01123), EC 5.3.3.2
   [PR0101] Isopentenyl_diphosphate <-> Dimethylallyl_diphosphate  (chloroplast)
   Genes: LOC125186064 or lcl_NC_062969.1_prot_XP_047938337.1_4928

2. dimethylallyltranstransferase_d0 (DMAT_h), EC 2.5.1.1
   [PR0101] Isopentenyl_diphosphate + Dimethylallyl_diphosphate -> Diphosphate, Pyrophosphate + Geranyl_diphosphate  (chloroplast)

3. 2-C-methyl-D-erythritol 4-phosphate cytidylyltransferase (MEPCT_h), EC 2.7.7.60
   Cytidine triphosphate + H+, proton + 2-C-Methyl-D-erythritol_4-phosphate <-> Diphosphate, Pyrophosphate + 4-Cytidine_5-diphospho-2-C-methyl-D-erythritol  (chloroplast)
   Genes: LOC125192804 or lcl_NC_062970.1_prot_XP_047946421.1_1965

4. geranylgeranyl pyrophosphate synthetase d0 (GPPS_h), EC 2.5.1.29
   [PR0101] Isopentenyl_diphosphate + [PR010301] trans_trans-Farnesyl_diphosphate <-> Diphosphate, Pyrophosphate + Geranylgeranyl_diphosphate  (chloroplast)

5. geranylgeranyl-diphosphate:isopentenyl-diphosphate transtransferase (R07475), EC 2.5.1.81
   3 H+, proton + [PR0101] Isopentenyl_diphosphate + Geranylgeranyl_diphosphate -> Diphosphate, Pyrophosphate + all-trans-Pentaprenyl diphosphate  (chloroplast)
   Genes: A0A0U3BRC5
   Note: Imported from aragem model, gpr from Uniprot

6. geranylgeranyl-diphosphate:isopentenyl-diphosphate transferase (adding 2 isopentenyl units) (R09246), EC 2.5.1.82
   3 H+, proton + 2 [PR0101] Isopentenyl_diphosphate + Geranylgeranyl_diphosphate -> 2 Diphosphate, Pyrophosphate + all-trans-Hexaprenyl diphosphate  (chloroplast)
   Genes: GRMZM2G112728_T05.CDS or GRMZM2G163809_T05.CDS or GRMZM2G112728_T03.CDS or GRMZM2G115077_T01.CDS or GRMZM2G112728_T01.CDS or GRMZM2G163809_T03.CDS or GRMZM2G163809_T06.CDS or GRMZM2G112728_T06.CDS or GRMZM2G112728_T04.CDS or GRMZM2G163809_T04.CDS or GRMZM2G112728_T02.CDS or GRMZM2G163809_T01.CDS or GRMZM2G163809_T02.CDS
   Note: Evidence and GPR from Uniprot or BRENDA

7. CDP-ME_kinase (CDPMEK_h), EC 2.7.1.148
   Adenosine 5-triphosphate + 4-Cytidine_5-diphospho-2-C-methyl-D-erythritol -> Adenosine 5-diphosphate + H+, proton + 2-Phospho-4-cytidine_5-diphospho-2-C-methyl-D-erythritol  (chloroplast)
   Genes: LOC125186714

8. dimethylallyl diphosphate:ferredoxin oxidoreductase (R08210), EC 1.17.7.4
   2 H+, proton + 2 Reduced ferredoxin + [PR0101] 1-Hydroxy-2-methyl-2-butenyl_4-diphosphate -> H2O, water + 2 Oxidized ferredoxin + Dimethylallyl_diphosphate  (chloroplast)

9. dimethylallyl-diphosphate diphosphate-lyase (isoprene-forming) (R08199), EC 4.2.3.27
   Dimethylallyl_diphosphate -> Diphosphate, Pyrophosphate + Isoprene  (chloroplast)
   Genes: Q50L36
   Note: Evidence and GPR from Uniprot or BRENDA

10. 1-deoxy-D-xylulose-5-phosphate_synthase (DXS_h), EC 2.2.1.7
   Pyruvate + H+, proton + Glyceraldehyde 3-phosphate -> CO2, carbon dioxide + 1-Deoxy-D-xylulose_5-phosphate  (chloroplast)
   Genes: LOC125195940 or LOC125211950 or lcl_NC_062968.1_prot_XP_047975569.1_7936 or lcl_NC_062968.1_prot_XP_047975570.1_7935

11. 1-deoxy-D-xylulose-5-phosphate_isomeroreductase (DXPRI_h), EC 1.1.1.267
   NADP+ + 2-C-Methyl-D-erythritol_4-phosphate <-> NADPH + H+, proton + 1-Deoxy-D-xylulose_5-phosphate  (chloroplast)
   Genes: LOC125202019 or LOC125215382

12. (E)-4-hydroxy-3-methylbut-2-enyl-diphosphate synthase (HMEPS_h), EC 1.17.7.1
   H+, proton + 2 Reduced ferredoxin + 2-C-Methyl-D-erythritol 2 4-cyclodiphosphate -> H2O, water + 2 Oxidized ferredoxin + [PR0101] 1-Hydroxy-2-methyl-2-butenyl_4-diphosphate  (chloroplast)
   Genes: lcl_NC_062968.1_prot_XP_047975985.1_6883 or lcl_NC_062969.1_prot_XP_047941121.1_3767

13. geranyl-diphosphate:isopentenyl-diphosphate transtransferase (adding 7 isopentenyl units) (R09250), EC 2.5.1.84
   3 H+, proton + 7 [PR0101] Isopentenyl_diphosphate + Geranyl_diphosphate -> 7 Diphosphate, Pyrophosphate + all-trans-Nonaprenyl diphosphate  (chloroplast)
   Genes: Os05g0582300 or Os12g0271700
   Note: Imported from aragem model, gpr from Uniprot

14. (2E,6E)-farnesyl-diphosphate:isopentenyl-diphosphate farnesyltranstransferase (adding 3 isopentenyl units) (R09245), EC 2.5.1.83
   3 H+, proton + 3 [PR0101] Isopentenyl_diphosphate + [PR010301] trans_trans-Farnesyl_diphosphate -> 3 Diphosphate, Pyrophosphate + all-trans-Hexaprenyl diphosphate  (chloroplast)
   Genes: GRMZM2G112728_T05.CDS or GRMZM2G163809_T05.CDS or GRMZM2G112728_T03.CDS or GRMZM2G115077_T01.CDS or GRMZM2G112728_T01.CDS or GRMZM2G163809_T03.CDS or GRMZM2G163809_T06.CDS or GRMZM2G112728_T06.CDS or GRMZM2G112728_T04.CDS or GRMZM2G163809_T04.CDS or GRMZM2G112728_T02.CDS or GRMZM2G163809_T01.CDS or GRMZM2G163809_T02.CDS
   Note: Evidence and GPR from Uniprot or BRENDA

15. (2E,6E)-farnesyl-diphosphate:isopentenyl-diphosphate farnesyltranstransferase (adding 4 isopentenyl units) (R09247), EC 2.5.1.30
   3 H+, proton + 4 [PR0101] Isopentenyl_diphosphate + [PR010301] trans_trans-Farnesyl_diphosphate -> 4 Diphosphate, Pyrophosphate + all-trans-Heptaprenyl diphosphate  (chloroplast)
   Genes: GRMZM2G112728_T05.CDS or GRMZM2G163809_T05.CDS or GRMZM2G112728_T03.CDS or GRMZM2G115077_T01.CDS or GRMZM2G112728_T01.CDS or GRMZM2G163809_T03.CDS or GRMZM2G163809_T06.CDS or GRMZM2G112728_T06.CDS or GRMZM2G112728_T04.CDS or GRMZM2G163809_T04.CDS or GRMZM2G112728_T02.CDS or GRMZM2G163809_T01.CDS or GRMZM2G163809_T02.CDS
   Note: Evidence and GPR from Uniprot or BRENDA

16. (2E,6E)-farnesyl-diphosphate:isopentenyl-diphosphate farnesyltranstransferase (adding 5 isopentenyl units) (R09248), EC 2.5.1.90
   3 H+, proton + 5 [PR0101] Isopentenyl_diphosphate + [PR010301] trans_trans-Farnesyl_diphosphate -> 5 Diphosphate, Pyrophosphate + all-trans-Octaprenyl diphosphate  (chloroplast)
   Genes: GRMZM2G112728_T05.CDS or GRMZM2G163809_T05.CDS or GRMZM2G112728_T03.CDS or GRMZM2G115077_T01.CDS or GRMZM2G112728_T01.CDS or GRMZM2G163809_T03.CDS or GRMZM2G163809_T06.CDS or GRMZM2G112728_T06.CDS or GRMZM2G112728_T04.CDS or GRMZM2G163809_T04.CDS or GRMZM2G112728_T02.CDS or GRMZM2G163809_T01.CDS or GRMZM2G163809_T02.CDS
   Note: Evidence and GPR from Uniprot or BRENDA

17. 2-Phospho-4-(cytidine 5'-diphospho)-2-C-methyl-D-erythritol CMP-lyase (cyclizing) (R05637), EC 4.6.1.12
   2-Phospho-4-cytidine_5-diphospho-2-C-methyl-D-erythritol -> Cytidine 5-monophosphate + 2-C-Methyl-D-erythritol 2 4-cyclodiphosphate  (chloroplast)
   Genes: LOC125217586

18. (2E,6E)-farnesyl diphosphate synthase (FPPS_h), EC 2.5.1.10
   [PR0101] Isopentenyl_diphosphate + Geranyl_diphosphate -> Diphosphate, Pyrophosphate + [PR010301] trans_trans-Farnesyl_diphosphate  (chloroplast)

Genes: LOC125186064, lcl_NC_062969.1_prot_XP_047938337.1_4928, LOC125217586, LOC125195940, LOC125211950, lcl_NC_062968.1_prot_XP_047975569.1_7936, lcl_NC_062968.1_prot_XP_047975570.1_7935, LOC125202019, LOC125215382, LOC125192804, lcl_NC_062970.1_prot_XP_047946421.1_1965, LOC125186714, lcl_NC_062968.1_prot_XP_047975985.1_6883, lcl_NC_062969.1_prot_XP_047941121.1_3767, A0A0U3BRC5, Os05g0582300, Os12g0271700, Q50L36, GRMZM2G112728_T05.CDS, GRMZM2G163809_T05.CDS, GRMZM2G112728_T03.CDS, GRMZM2G115077_T01.CDS, GRMZM2G112728_T01.CDS, GRMZM2G163809_T03.CDS, GRMZM2G163809_T06.CDS, GRMZM2G112728_T06.CDS, GRMZM2G112728_T04.CDS, GRMZM2G163809_T04.CDS, GRMZM2G112728_T02.CDS, GRMZM2G163809_T01.CDS, GRMZM2G163809_T02.CDS